# Cardiolipin Biosynthesis CL(10:0/16:0/18:0/20:0) (SMP0178173)

Organism: Homo sapiens
Category: Metabolic

## Description
Cardiolipin (CL) is an important component of the inner mitochondrial membrane where it constitutes about 20% of the total lipid composition. It is essential for the optimal function of numerous enzymes that are involved in mitochondrial energy metabolism (Wikipedia). Cardiolipin biosynthesis occurs mainly in the mitochondria, but there also exists an alternative synthesis route for CDP-diacylglycerol that takes place in the endoplasmic reticulum. This second route may supplement this pathway. All membrane-localized enzymes are coloured dark green in the image. First, dihydroxyacetone phosphate (or glycerone phosphate) from glycolysis is used by the cytosolic enzyme glycerol-3-phosphate dehydrogenase [NAD(+)] to synthesize sn-glycerol 3-phosphate. Second, the mitochondrial outer membrane enzyme glycerol-3-phosphate acyltransferase esterifies an acyl-group to the sn-1 position of sn-glycerol 3-phosphate to form 1-acyl-sn-glycerol 3-phosphate (lysophosphatidic acid or LPA). Third, the enzyme 1-acyl-sn-glycerol-3-phosphate acyltransferase converts LPA into phosphatidic acid (PA or 1,2-diacyl-sn-glycerol 3-phosphate) by esterifying an acyl-group to the sn-2 position of the glycerol backbone. PA is then transferred to the inner mitochondrial membrane to continue cardiolipin synthesis. Fourth, magnesium-dependent phosphatidate cytidylyltransferase catalyzes the conversion of PA into CDP-diacylglycerol. Fifth, CDP-diacylglycerol--glycerol-3-phosphate 3-phosphatidyltransferase synthesizes phosphatidylglycerophosphate (PGP). Sixth, phosphatidylglycerophosphatase and protein-tyrosine phosphatase dephosphorylates PGP to form phosphatidylglycerol (PG). Last, cardiolipin synthase catalyzes the synthesis of cardiolipin by transferring a phosphatidyl group from a second CDP-diacylglycerol to PG. It requires a divalent metal cation cofactor.

## Proteins
Glycerol-3-phosphate dehydrogenase [NAD(+)], cytoplasmic (GPD1, P21695); 1-Acyl-sn-glycerol-3-phosphate acyltransferase epsilon (AGPAT5, Q9NUQ2); Phosphatidate cytidylyltransferase 2 (CDS2, O95674); CDP-diacylglycerol--glycerol-3-phosphate 3-phosphatidyltransferase, mitochondrial (PGS1, Q32NB8); Phosphatidylglycerophosphatase and protein-tyrosine phosphatase 1 (PTPMT1, Q8WUK0); Cardiolipin synthase (CRLS1, Q9UJA2)

## Metabolites
CDP-DG(10:0/16:0); CDP-DG(18:0/20:0); CL(10:0/16:0/18:0/20:0); Cytidine monophosphate; Cytidine triphosphate; Decanoyl-CoA; Dihydroxyacetone phosphate; Glycerol 3-phosphate; LysoPA(10:0/0:0); NAD; NADH; PA(10:0/16:0); PG(16:0/16:0); PGP(10:0/16:0)

## Reactions among these elements
1. Dihydroxyacetone phosphate + NADH => Glycerol 3-phosphate + NAD; catalyst: Glycerol-3-phosphate dehydrogenase [NAD(+)], cytoplasmic (GPD1)
2. Decanoyl-CoA + Glycerol 3-phosphate => Coenzyme A + LysoPA(10:0/0:0); catalyst: Glycerol-3-phosphate acyltransferase (GPAM), glycerol-3-phosphate acyltransferase

## References
PMID 16678169, PMID 21173190, PMID 22409430, PMID 18238778, PMID 16460752, PMID 24549054, PMID 7772607, PMID 14702039, PMID 17974005